Alcanivorax-pacificus (paromita98/RECONSTRUCTION-OF-GENOME-SCALE-METABOLIC-MODEL): long chain fatty acid ester synthesis (engineered)
Organism: Isoalcanivorax pacificus
38 reactions and 4 genes.

- H+ + Pyruvate + TPP -> CO2 + 2-Hydroxyethyl-ThPP in the cytosol. pyruvate:thiamin diphosphate acetaldehydetransferase (decarboxylating) (EC 1.2.4.1), encoded by (NZ_CP004387_1_1315113_1313485 or NZ_CP004387_1_705470_707179) and NZ_CP004387_1_707182_707664.
- TPP + Acetaldehyde <-> 2-Hydroxyethyl-ThPP in the cytosol. rxn00544 (EC 4.1.1.1), no gene assigned.
- H+ + Pyruvate -> CO2 + Acetaldehyde in the cytosol. pyruvate carboxy-lyase (acetaldehyde-forming) (EC 4.1.1.1), no gene assigned.
- ATP + CoA + Butyrate -> PPi + H+ + AMP + Butyryl-CoA in the cytosol. Butanoate:CoA ligase (AMP-forming) (EC 6.2.1.3), no gene assigned.
- ATP + CoA + Palmitate -> PPi + H+ + AMP + Palmitoyl-CoA in the cytosol. Palmitate:CoA ligase (AMP-forming) (EC 6.2.1.3), no gene assigned.
- ATP + CoA + fa1 -> PPi + AMP + fa1coa in the cytosol. FACOAL140(ISO) (EC 6.2.1.3), no gene assigned.
- ATP + CoA + fa4 -> PPi + AMP + fa4coa in the cytosol. FACOAL150(anteiso) (EC 6.2.1.3), no gene assigned.
- ATP + CoA + fa3 -> PPi + AMP + fa3coa in the cytosol. FACOAL150(ISO) (EC 6.2.1.3), no gene assigned.
- ATP + CoA + fa6 -> PPi + AMP + fa6coa in the cytosol. FACOAL160(ISO) (EC 6.2.1.3), no gene assigned.
- ATP + CoA + fa12 -> PPi + AMP + fa12coa in the cytosol. FACOAL170(anteiso) (EC 6.2.1.3), no gene assigned.
- ATP + CoA + fa11 -> PPi + AMP + fa11coa in the cytosol. FACOAL170(ISO) (EC 6.2.1.3), no gene assigned.
- ATP + CoA + Myristic acid -> PPi + H+ + AMP + Myristoyl-CoA in the cytosol. acyl-coenzyme A ligase (EC 6.2.1.3), no gene assigned.
- ATP [cytosol] + CoA [cytosol] + H+ [extracellular space] + Decanoate [extracellular space] -> PPi [cytosol] + 2 H+ [cytosol] + AMP [cytosol] + Decanoyl-CoA [cytosol]. fatty-acid-CoA ligase (decanoate transport via vectoral Co-A coupling) (EC 6.2.1.3), no gene assigned.
- ATP [cytosol] + CoA [cytosol] + H+ [extracellular space] + ddca [extracellular space] -> PPi [cytosol] + 2 H+ [cytosol] + AMP [cytosol] + Lauroyl-CoA [cytosol]. fatty-acid-CoA ligase (dodecanoate transport via vectoral Co-A coupling) (EC 6.2.1.3), no gene assigned.
- ATP [cytosol] + CoA [cytosol] + H+ [extracellular space] + Myristic acid [extracellular space] -> PPi [cytosol] + 2 H+ [cytosol] + AMP [cytosol] + Myristoyl-CoA [cytosol]. fatty-acid-CoA ligase (tetradecanoate transport via vectoral Co-A coupling) (EC 6.2.1.3), no gene assigned.
- ATP [cytosol] + CoA [cytosol] + H+ [extracellular space] + tetradecenoate [extracellular space] -> PPi [cytosol] + H+ [cytosol] + AMP [cytosol] + Tetradecenoyl-CoA [cytosol]. fatty-acid-CoA ligase (tetradecenoate transport via vectoral Co-A coupling) (EC 6.2.1.3), no gene assigned.
- ATP [cytosol] + CoA [cytosol] + H+ [extracellular space] + Palmitate [extracellular space] -> PPi [cytosol] + 2 H+ [cytosol] + AMP [cytosol] + Palmitoyl-CoA [cytosol]. fatty-acid-CoA ligase (hexadecanoate transport via vectoral Co-A coupling) (EC 6.2.1.3), no gene assigned.
- ATP [cytosol] + CoA [cytosol] + H+ [extracellular space] + hexadecenoate [extracellular space] -> PPi [cytosol] + H+ [cytosol] + AMP [cytosol] + Hexadecenoyl-CoA [cytosol]. fatty-acid-CoA ligase (hexadecenoate transport via vectoral Co-A coupling) (EC 6.2.1.3), no gene assigned.
- ATP [cytosol] + CoA [cytosol] + H+ [extracellular space] + ocdca [extracellular space] -> PPi [cytosol] + 2 H+ [cytosol] + AMP [cytosol] + strcoa [cytosol]. fatty-acid-CoA ligase (octadecanoate transport via vectoral Co-A coupling) (EC 6.2.1.3), no gene assigned.
- ATP [cytosol] + CoA [cytosol] + H+ [extracellular space] + octadecenoate [extracellular space] -> PPi [cytosol] + H+ [cytosol] + AMP [cytosol] + Octadecenoyl-CoA [cytosol]. fatty-acid-CoA ligase (octadecenoate transport via vectoral Co-A coupling) (EC 6.2.1.3), no gene assigned.
- ATP [cytosol] + CoA [cytosol] + H+ [extracellular space] + Hexanoate [extracellular space] -> PPi [cytosol] + 2 H+ [cytosol] + AMP [cytosol] + Hexanoyl-CoA [cytosol]. fatty-acid-CoA ligase (hexanoate transport via vectoral Co-A coupling) (EC 6.2.1.3), no gene assigned.
- ATP [cytosol] + CoA [cytosol] + H+ [extracellular space] + octanoate [extracellular space] -> PPi [cytosol] + 2 H+ [cytosol] + AMP [cytosol] + Octanoyl-CoA [cytosol]. fatty-acid-CoA ligase (octanoate transport via vectoral Co-A coupling) (EC 6.2.1.3), no gene assigned.
- ATP + CoA + octanoate -> PPi + H+ + AMP + Octanoyl-CoA in the cytosol. octanoyl-CoA ligase (EC 6.2.1.3), no gene assigned.
- ATP + CoA + octadecynoate -> PPi + AMP + Octadecynoyl-CoA in the cytosol. fatty-acid--CoA ligase (octadecynoate) (EC 6.2.1.3), no gene assigned.
- ATP + CoA + ocdca -> PPi + H+ + AMP + strcoa in the cytosol. acyl-coenzyme A ligase (EC 6.2.1.3), no gene assigned.
- ATP + CoA + ddca -> PPi + H+ + AMP + Lauroyl-CoA in the cytosol. acyl-coenzyme A ligase (EC 6.2.1.3), no gene assigned.
- ATP + CoA + Decanoate -> PPi + H+ + AMP + Decanoyl-CoA in the cytosol. fatty-acid--CoA ligase (decanoate), peroxisomal (EC 6.2.1.3), no gene assigned.
- ATP + CoA + Fatty acid (Iso-C16:1) <-> PPi + H+ + AMP + Iso-C16:1 CoA in the cytosol. fatty-acid--CoA ligase (Iso-C16:1) (EC 6.2.1.3), no gene assigned.
- ATP + CoA + Fatty acid (Anteiso-C17:1) <-> PPi + H+ + AMP + Anteiso-C17:1 CoA in the cytosol. fatty-acid--CoA ligase (anteiso-C17:1) (EC 6.2.1.3), no gene assigned.
- ATP + CoA + Fatty acid (Iso-C17:1) <-> PPi + H+ + AMP + Iso-C17:1 CoA in the cytosol. fatty-acid--CoA ligase (Iso-C17:1) (EC 6.2.1.3), no gene assigned.
- ATP + CoA + fa1 -> PPi + AMP + Iso-C14:0 CoA in the cytosol. fatty-acid--CoA ligase (Iso-C14:0) (EC 6.2.1.3), no gene assigned.
- ATP + CoA + fa4 -> PPi + AMP + Anteiso-C15:0 CoA in the cytosol. fatty-acid--CoA ligase (anteiso-C15:0) (EC 6.2.1.3), no gene assigned.
- ATP + CoA + fa3 -> PPi + AMP + Iso-C15:0 CoA in the cytosol. fatty-acid--CoA ligase (Iso-C15:0) (EC 6.2.1.3), no gene assigned.
- ATP + CoA + fa6 -> PPi + AMP + Iso-C16:0 CoA in the cytosol. fatty-acid--CoA ligase (Iso-C16:0) (EC 6.2.1.3), no gene assigned.
- ATP + CoA + fa11 -> PPi + AMP + Iso-C17:0 CoA in the cytosol. fatty-acid--CoA ligase (Iso-C17:0) (EC 6.2.1.3), no gene assigned.
- ATP + CoA + Oleate -> PPi + H+ + AMP + cis-octadec-9-enoyl-coa in the cytosol. acyl coa transferase (c18:1(c9)) (EC 6.2.1.3), no gene assigned.
- H+ + 4MOP -> CO2 + 3-Methylbutanal in the cytosol. 4-Methyl-2-oxopentanoate decarboxylase (EC 4.1.1.1), no gene assigned.
- Ethanol + Q -> Acetaldehyde + QH2 in the cytosol. ethanol:quinone oxidoreductase (EC 1.1.5.5), encoded by NZ_CP004387_1_3918073_3919218.